One subsystem of AGORA2 Escherichia coli D9, a genome-scale metabolic model of Escherichia coli D9, version 2.01: 7 reactions and 7 genes.

1. N-acetylglutamate synthase, EC 2.3.1.1
   Acetyl-CoA + L-glutamate -> N-acetyl-L-glutamate(2-) + CoA + H+  (cytosol)
   Genes: SSJG_RS11315

2. Acetylornithine deacetylase, reversible, EC 3.5.1.14, 3.5.1.16
   N(2)-acetyl-L-ornithine + H2O <-> Acetate + Ornithine  (cytosol)
   Genes: SSJG_RS00315

3. ornithine carbamoyltransferase, EC 2.1.3.3
   Carbamoyl phosphate + Ornithine <-> L-citrulline + H+ + phosphate  (cytosol)
   Genes: SSJG_RS08860

4. Ornithine Decarboxylase, EC 4.1.1.17
   H+ + Ornithine -> CO2 + Putrescine  (cytosol)
   Genes: SSJG_RS12065 or SSJG_RS05300

5. Spermidine Synthase, EC 2.5.1.16
   S-Adenosylmethioninamine + Putrescine -> 5-Methylthioadenosine + H+ + Spermidine  (cytosol)
   Genes: SSJG_RS08215

6. N-acetyl-g-glutamyl-phosphate reductase, EC 1.2.1.38
   2-acetamido-5-oxopentanoate + NADP+ + phosphate <-> N-acetyl-L-gamma-glutamyl phosphate(3-) + H+ + NADPH  (cytosol)
   Genes: SSJG_RS00310

7. L-Glutamate 5-Semialdehyde Dehydratase (Spontaneous)
   L-Glutamate 5-semialdehyde -> 1-Pyrroline-5-carboxylate + H2O + H+  (cytosol)

Subsystem: Urea cycle